Threonine and Lysine Metabolism in an organism or community that the file does not name
Subsystem of iUMN146_1321 (pascalaldo/bigg_models_data), a genome-scale metabolic model of an organism or community that the file does not name. It holds 17 reactions and 18 genes.
The model file names no subsystems; reactions are grouped by the subsystem or pathway that their identifiers have in BiGG, VMH, KEGG or MetaCyc, so a group may be only a fragment of its pathway.

reaction | equation | compartment | EC | gene rule | PMID
aspartate kinase | L-Aspartate + ATP <-> 4-Phospho-L-aspartate + ADP | cytosol | 2.7.2.4 | UM146_22785 or UM146_19940 or UM146_20235 | -
aspartate-semialdehyde dehydrogenase | L-Aspartate 4-semialdehyde + Nicotinamide adenine dinucleotide phosphate + Phosphate <-> 4-Phospho-L-aspartate + H+ + Nicotinamide adenine dinucleotide phosphate - reduced | cytosol | 1.2.1.11 | UM146_17270 | -
L-allo-threonine dehydrogenase | L-Allo-threonine + Nicotinamide adenine dinucleotide phosphate <-> L-2-Amino-3-oxobutanoate + H+ + Nicotinamide adenine dinucleotide phosphate - reduced | cytosol | 1.1.1.381 | UM146_09295 | -
L-2-amino-3-oxobutanoate decarboxylation (spontaneous) | L-2-Amino-3-oxobutanoate + H+ -> Aminoacetone + CO2 | cytosol | 1.1.1.381 | none (spontaneous) | -
aminopropanol dehydrogenase reversible | Aminoacetone + H+ + Nicotinamide adenine dinucleotide - reduced <-> 1-Aminopropan-2-ol + Nicotinamide adenine dinucleotide | cytosol | 1.1.1.75, 2.3.1.37 | UM146_19985 | -
homoserine dehydrogenase (NADPH) | L-Homoserine + Nicotinamide adenine dinucleotide phosphate <-> L-Aspartate 4-semialdehyde + H+ + Nicotinamide adenine dinucleotide phosphate - reduced | cytosol | 1.1.1.3 | UM146_19940 or UM146_22785 | -
dihydrodipicolinate synthase | L-Aspartate 4-semialdehyde + Pyruvate -> 2,3-Dihydrodipicolinate + 2 H2O + H+ | cytosol | - | UM146_04275 | -
dihydrodipicolinate reductase (NADPH) | 2,3-Dihydrodipicolinate + H+ + Nicotinamide adenine dinucleotide phosphate - reduced -> Nicotinamide adenine dinucleotide phosphate + 2,3,4,5-Tetrahydrodipicolinate | cytosol | 1.3.1.26 | UM146_22930 | -
tetrahydrodipicolinate succinylase | H2O + Succinyl-CoA + 2,3,4,5-Tetrahydrodipicolinate -> Coenzyme A + N-Succinyl-2-L-amino-6-oxoheptanedioate | cytosol | 2.3.1.117 | UM146_23635 | -
succinyldiaminopimelate transaminase | 2-Oxoglutarate + N-Succinyl-LL-2,6-diaminoheptanedioate <-> L-Glutamate + N-Succinyl-2-L-amino-6-oxoheptanedioate | cytosol | 2.6.1.17 | UM146_16875 | -
homoserine kinase | ATP + L-Homoserine -> ADP + H+ + O-Phospho-L-homoserine | cytosol | 2.7.1.39 | UM146_22790 | -
threonine synthase | H2O + O-Phospho-L-homoserine -> Phosphate + L-Threonine | cytosol | 4.2.3.1 | UM146_22795 | -
phospho-L-threonine phosphatase (periplasmic) | H2O + L-Threonine O-3-phosphate -> Phosphate + L-Threonine | periplasm | 3.1.3 | UM146_20460 | -
succinyl-diaminopimelate desuccinylase | H2O + N-Succinyl-LL-2,6-diaminoheptanedioate -> LL-2,6-Diaminoheptanedioate + Succinate | cytosol | 3.5.1.18 | UM146_04310 | -
diaminopimelate epimerase | LL-2,6-Diaminoheptanedioate <-> meso-2,6-Diaminoheptanedioate | cytosol | 5.1.1.7 | UM146_19180 | -
diaminopimelate decarboxylase | meso-2,6-Diaminoheptanedioate + H+ -> CO2 + L-Lysine | cytosol | 4.1.1.20 | UM146_02235 | -
lysine decarboxylase | H+ + L-Lysine -> 1,5-Diaminopentane + CO2 | cytosol | 4.1.1.18 | UM146_23735 or UM146_20895 | -